One subsystem of AGORA2 Escherichia coli O104 H4 str C227 11, a genome-scale metabolic model of Escherichia coli O104 H4 str C227 11, version 2.01: 13 reactions and 14 genes.

1. adenylsuccinate lyase, EC 4.3.2.2
   N6-(1,2-Dicarboxyethyl)-AMP <=> AMP + Fumarate  (cytosol)
   Genes: (WP_000423729.1 or C22711_RS10090) or (WP_000423729.1 or C22711_RS10090)

2. adenylosuccinate lyase, EC 4.3.2.2
   (S)-2-[5-Amino-1-(5-phospho-D-ribosyl)imidazole-4-carboxamido]succinate <=> 5-Amino-1-(5-Phospho-D-ribosyl)imidazole-4-carboxamide + Fumarate  (cytosol)
   Genes: (C22711_RS10090 or WP_000423729.1) or (WP_000423729.1 or C22711_RS10090)

3. Phosphoribosylaminoimidazolecarboxamide Formyltransferase, EC 2.1.2.3
   10-Formyltetrahydrofolate + 5-Amino-1-(5-Phospho-D-ribosyl)imidazole-4-carboxamide <=> 5-Formamido-1-(5-phospho-D-ribosyl)imidazole-4-carboxamide + 5,6,7,8-Tetrahydrofolate  (cytosol)
   Genes: 1048254.3.3153_12.peg

4. IMP Cyclohydrolase, EC 2.1.2.3, 3.5.4.10
   H2O + IMP <=> 5-Formamido-1-(5-phospho-D-ribosyl)imidazole-4-carboxamide  (cytosol)
   Genes: 1048254.3.3153_12.peg

5. Glutamine Phosphoribosyldiphosphate Amidotransferase, EC 2.4.2.14
   L-glutamine + H2O + 5-Phospho-alpha-D-ribose 1-diphosphate => L-glutamate + Diphosphate + 5-Phospho-beta-D-ribosylamine  (cytosol)
   Genes: 1048254.3.1238.peg

6. phosphoribosylglycinamide synthetase, EC 6.3.4.13
   ATP + Glycine + 5-Phospho-beta-D-ribosylamine => ADP + N1-(5-Phospho-D-ribosyl)glycinamide + H+ + phosphate  (cytosol)
   Genes: 1048254.3.3152.peg

7. phosphoribosylglycinamide formyltransferase, irreversible, EC 2.1.2.2
   10-Formyltetrahydrofolate + N1-(5-Phospho-D-ribosyl)glycinamide => N2-Formyl-N1-(5-phospho-D-ribosyl)glycinamide + H+ + 5,6,7,8-Tetrahydrofolate  (cytosol)
   Genes: 1048254.3.1444_3.peg or 1048254.3.695_4.peg

8. Phosphoribosylformylglycinamidine Synthase, EC 6.3.5.3
   ATP + N2-Formyl-N1-(5-phospho-D-ribosyl)glycinamide + L-glutamine + H2O => ADP + 2-(Formamido)-N1-(5-phospho-D-ribosyl)acetamidine + L-glutamate + H+ + phosphate  (cytosol)
   Genes: 1048254.3.1504_5_6.peg or 1048254.3.1504_5_6.peg

9. phosphoribosylaminoimidazole synthase, EC 6.3.3.1
   ATP + 2-(Formamido)-N1-(5-phospho-D-ribosyl)acetamidine => ADP + 5-amino-1-(5-phospho-D-ribosyl)imidazole + 2 H+ + phosphate  (cytosol)
   Genes: 1048254.3.1443_8.peg

10. Phosphoribosylaminoimidazole carboxylase, EC 4.1.1.21
   5-amino-1-(5-phospho-D-ribosyl)imidazole + ATP + Bicarbonate => 5-amino-1-(5-phospho-D-ribosyl)imidazole-4-carboxylate + ADP + H+ + phosphate  (cytosol)
   Genes: 1048254.3.4180_9.peg

11. phosphoribosylaminoimidazolesuccinocarboxamide synthase, EC 6.3.2.6
   5-amino-1-(5-phospho-D-ribosyl)imidazole-4-carboxylate + L-aspartate + ATP => (S)-2-[5-Amino-1-(5-phospho-D-ribosyl)imidazole-4-carboxamido]succinate + ADP + H+ + phosphate  (cytosol)
   Genes: 1048254.3.1417_10.peg

12. GAR transformylase-T, EC 2.1.2.-
   ATP + Formate + N1-(5-Phospho-D-ribosyl)glycinamide => ADP + N2-Formyl-N1-(5-phospho-D-ribosyl)glycinamide + H+ + phosphate  (cytosol)
   Genes: C22711_RS11955

13. Insosine Kinase, EC 2.7.1.73
   ATP + Inosine => ADP + H+ + IMP  (cytosol)
   Genes: C22711_RS03440 or C22711_RS03445

Genes: WP_000423729.1, C22711_RS10090, 1048254.3.3153_12.peg, 1048254.3.4180_9.peg, 1048254.3.1444_3.peg, 1048254.3.695_4.peg, C22711_RS11955, 1048254.3.1238.peg, C22711_RS03440, C22711_RS03445, 1048254.3.3152.peg, 1048254.3.1443_8.peg, 1048254.3.1417_10.peg, 1048254.3.1504_5_6.peg

Subsystem: Purine synthesis